Carbon fixation in photosynthetic organisms in Gardnerella vaginalis 5-1
Subsystem of 682148.3 (emmamglass/bacterialvaginosis_interactions), a genome-scale metabolic model of Gardnerella vaginalis 5-1. It holds 3 reactions and 4 genes.
The model file names no subsystems; reactions are grouped by the subsystem or pathway that their identifiers have in BiGG, VMH, KEGG or MetaCyc, so a group may be only a fragment of its pathway.
The model names genes by KEGG entries, such as gvg:HMPREF0421_20576. These are probably homologs, not this organism's own genes.

1. D-fructose-6-phosphate D-erythrose-4-phosphate-lyase (adding phosphate, acetyl-phosphate-forming), EC 4.1.2.22
   6-O-phosphonato-beta-D-fructofuranose + Phosphate => Acetylphosphate + D-Erythrose4-phosphate + H2O  (cytosol)
   Genes: gvg:HMPREF0421_20576

2. Transketolase, Putative, EC 2.2.1.1
   D-fructose-6-phosphate + Glyceraldehyde3-phosphate <=> D-Xylulose5-phosphate + D-Erythrose4-phosphate  (cytosol)
   Genes: gva:HMPREF0424_0902 or apv:Apar_0129

3. Sedoheptulose 1,7-Bisphosphate D-Glyceraldehyde-3-Phosphate-Lyase, EC 4.1.2.-, 4.1.2.13
   Glycerone-phosphate + D-Erythrose4-phosphate <=> Sedoheptulose 1,7-bisphosphate  (cytosol)
   Genes: gva:HMPREF0424_0114